AGORA2 Dorea formicigenerans 4 6 53AFAA: Glycerophospholipid metabolism (part 1 of 2)
Organism: Dorea formicigenerans 4 6 53AFAA
187 reactions and 51 genes.

- 14-methyl-hexa-decanoyl-ACP + CoA <-> acyl carrier protein + fa12coa,Anteiso-C17:0 CoA Anteisoheptadecanoyl-CoA in the cytosol. 14-methyl-hexa-decanoyl-ACP[acyl-carrier-protein] transferase (EC 2.3.1.180), encoded by WP_005339508.1 or HMPREF9457_RS09575.
- 2-methylbutanoyl-CoA(4-) + acyl carrier protein <-> 2-methylbutanoyl-ACP,2-methylbutyryl-ACP + CoA in the cytosol. 2-methylbutanoyl-CoA[acyl-carrier-protein] transferase (EC 2.3.1.180), encoded by WP_005339508.1 or HMPREF9457_RS09575.
- 12-methyl-tetra-decanoyl-ACP + CoA <-> acyl carrier protein + fa4coa,Anteiso-C15:0 CoA Anteisopentadecanoyl-CoA in the cytosol. 12-methyl-tetra-decanoyl-ACP[acyl-carrier-protein] transferase (EC 2.3.1.180), encoded by WP_005339508.1 or HMPREF9457_RS09575.
- acyl carrier protein + isobutyryl-CoA(4-) <-> 2-methylpropionyl-ACP,isobutyryl-ACP + CoA in the cytosol. 2-methylpropionyl-CoA[acyl-carrier-protein] transferase (EC 2.3.1.180), encoded by WP_005339508.1 or HMPREF9457_RS09575.
- 14-methyl-pentadecanoyl-ACP + CoA <-> acyl carrier protein + fa6coa,Iso-C16:0 CoA Isohexadecanoyl-CoA in the cytosol. 14-methyl-pentadecanoyl-ACP[acyl-carrier-protein] transferase (EC 2.3.1.180), encoded by WP_005339508.1 or HMPREF9457_RS09575.
- 15-methyl-hexa-decanoyl-ACP + CoA <-> acyl carrier protein + fa11coa, Iso-C17:0 CoA Isoheptadecanoyl-CoA in the cytosol. 15-methyl-hexa-decanoyl-ACP[acyl-carrier-protein] transferase (EC 2.3.1.180), encoded by HMPREF9457_RS09575 or WP_005339508.1.
- 13-methyl-tetra-decanoyl-ACP + CoA <-> acyl carrier protein + fa3coa,Iso-C15:0 CoA Isopentadecanoyl-CoA in the cytosol. 13-methyl-tetra-decanoyl-ACP[acyl-carrier-protein] transferase (EC 2.3.1.180), encoded by WP_005339508.1 or HMPREF9457_RS09575.
- 12-methyl-tridecanoyl-ACP + CoA <-> acyl carrier protein + fa1coa,Iso-C14:0 CoA Isotetradecanoyl-CoA in the cytosol. 12-methyl-tridecanoyl-ACP[acyl-carrier-protein] transferase (EC 2.3.1.180), encoded by HMPREF9457_RS09575 or WP_005339508.1.
- acyl carrier protein + Isovaleryl-CoA <-> 3-methylbutanoyl-ACP,isovaleryl-ACP + CoA in the cytosol. 3-methylbutanoyl-CoA[acyl-carrier-protein] transferase (EC 2.3.1.180), encoded by HMPREF9457_RS09575 or WP_005339508.1.
- CoA + Palmitoyl-ACP (n-C16:0ACP) <-> acyl carrier protein + Palmitoyl-CoA (n-C16:0CoA) in the cytosol. hexadecanoyl-ACP[acyl-carrier-protein] transferase (EC 2.3.1.180), encoded by HMPREF9457_RS09575 or WP_005339508.1.
- CoA + Octadecanoyl-ACP (n-C18:0ACP) <-> acyl carrier protein + Stearoyl-CoA (n-C18:0CoA) in the cytosol. stearyl-ACP[acyl-carrier-protein] transferase (EC 2.3.1.180), encoded by WP_005339508.1 or HMPREF9457_RS09575.
- CoA + Myristoyl-ACP (n-C14:0ACP) <-> acyl carrier protein + Tetradecanoyl-CoA (n-C14:0CoA) in the cytosol. tetradecanoyl-ACP[acyl-carrier-protein] transferase (EC 2.3.1.180), encoded by HMPREF9457_RS09575 or WP_005339508.1.
- 1-tetradecanoyl-sn-glycerol 3-phosphate + Tetradecanoyl-CoA (n-C14:0CoA) -> CoA + 1,2-ditetradecanoyl-sn-glycerol 3-phosphate in the cytosol. myristoyl-1-acylglycerol-3-phosphate O-acyltransferase (EC 2.3.1.51), encoded by WP_005342067.1 or HMPREF9457_RS16295 or HMPREF9457_RS09720 or WP_005339568.1.
- CTP + H+ + 1,2-ditetradecanoyl-sn-glycerol 3-phosphate -> CDP-1,2-ditetradecanoylglycerol + Diphosphate in the cytosol. CDP-diacylglycerol synthetase (n-C14:0) (EC 2.7.7.41), encoded by WP_005339774.1 or HMPREF9457_RS10275.
- CDP-1,2-ditetradecanoylglycerol + Glycerol 3-phosphate -> CMP + H+ + Phosphatidylglycerophosphate (ditetradecanoyl, n-C14:0) in the cytosol. Phosphatidylglycerol synthase (n-C14:0) (EC 2.7.8.5), encoded by HMPREF9457_RS01820 or WP_005336706.1 or HMPREF9457_RS12890.
- H2O + Phosphatidylglycerophosphate (ditetradecanoyl, n-C14:0) -> Phosphatidylglycerol (ditetradecanoyl, n-C14:0) + phosphate in the cytosol. phosphatidylglycerol phosphate phosphatase (n-C14:0) (EC 3.1.3.27), encoded by HMPREF9457_RS07900.
- 2 Phosphatidylglycerol (ditetradecanoyl, n-C14:0) <-> cardiolipin (tetratetradecanoyl, n-C14:0) + Glycerol in the cytosol. myristoyl-cardiolipin synthase (EC 2.7.8.-), encoded by HMPREF9457_RS08920 or HMPREF9457_RS12915.
- 2 Phosphatidylglycerol (dihexadecanoyl, n-C16:0) <-> cardiolipin (tetrahexadecanoyl, n-C16:0) + Glycerol in the cytosol. palmitoyl-cardiolipin synthase (EC 2.7.8.-), encoded by HMPREF9457_RS08920 or HMPREF9457_RS12915.
- 2 Phosphatidylglycerol (dioctadecanoyl, n-C18:0) <-> cardiolipin (tetraoctadecanoyl, n-C18:0) + Glycerol in the cytosol. stearoyl-cardiolipin synthase (EC 2.7.8.-), encoded by HMPREF9457_RS08920 or HMPREF9457_RS12915.
- 2 Phosphatidylglycerol (12-methyl-tetradecanoyl, anteiso-C15) <-> cardiolipin (12-methyl-tetradecanoyl, anteiso-C15) + Glycerol in the cytosol. anteisopentadecanoyl-cardiolipin synthase (EC 2.7.8.-), encoded by HMPREF9457_RS08920 or HMPREF9457_RS12915.
- 2 Phosphatidylglycerol (14-methyl-hexadecanoyl, anteiso-C17) <-> cardiolipin (14-methyl-hexadecanoyl, anteiso-C17) + Glycerol in the cytosol. anteisoheptadecanoyl-cardiolipin synthase (EC 2.7.8.-), encoded by HMPREF9457_RS12915 or HMPREF9457_RS08920.
- 2 Phosphatidylglycerol (12-methyltridecanoyl, iso-C14) <-> cardiolipin (12-methyl-tridecanoyl, iso-C14) + Glycerol in the cytosol. isotetradecanoyl-cardiolipin synthase (EC 2.7.8.-), encoded by HMPREF9457_RS12915 or HMPREF9457_RS08920.
- 2 Phosphatidylglycerol (13-methyltetradecanoyl, iso-C15) <-> cardiolipin (13-methyl-tetradecanoyl, iso-C15) + Glycerol in the cytosol. isopentadecanoyl-cardiolipin synthase (EC 2.7.8.-), encoded by HMPREF9457_RS12915 or HMPREF9457_RS08920.
- 2 Phosphatidylglycerol (14-methylpentadecanoyl, iso-C16) <-> cardiolipin (14-methyl-pentadecanoyl, iso-C16) + Glycerol in the cytosol. isohexadecanoyl-cardiolipin synthase (EC 2.7.8.-), encoded by HMPREF9457_RS12915 or HMPREF9457_RS08920.
- 2 Phosphatidylglycerol (15-methyl-hexadecanoyl, iso-C17) <-> cardiolipin (15-methyl-hexadecanoyl, iso-C17) + Glycerol in the cytosol. isoheptadecanoyl-cardiolipin synthase (EC 2.7.8.-), encoded by HMPREF9457_RS08920 or HMPREF9457_RS12915.
- ATP + Glycerol -> ADP + Glycerol 3-phosphate + H+ in the cytosol. Glycerol Kinase (EC 2.7.1.30), encoded by WP_005341022.1 or HMPREF9457_RS13740.
- Dodecanoyl-ACP (n-C12:0ACP) + Glycerol 3-phosphate -> 1-acyl-sn-glycerol 3-phosphate(2-) + acyl carrier protein in the cytosol. glycerol-3-phosphate acyltransferase (C12:0) (EC 2.3.1.15), encoded by HMPREF9457_RS01150 and HMPREF9457_RS01905.
- 1-acyl-sn-glycerol 3-phosphate(2-) + Dodecanoyl-ACP (n-C12:0ACP) -> acyl carrier protein + 1,2-didodecanoyl-sn-glycerol 3-phosphate in the cytosol. 1-tetradecanoyl-sn-glycerol 3-phosphate O-acyltransferase (n-C12:0) (EC 2.3.1.51), encoded by WP_005339568.1 or WP_005342067.1 or HMPREF9457_RS09720 or HMPREF9457_RS16295.
- CTP + H+ + 1,2-didodecanoyl-sn-glycerol 3-phosphate -> CDP-1,2-didodecanoylglycerol + Diphosphate in the cytosol. CDP-diacylglycerol synthetase (n-C12:0) (EC 2.7.7.41), encoded by WP_005339774.1 or HMPREF9457_RS10275.
- CDP-1,2-didodecanoylglycerol + Glycerol 3-phosphate -> CMP + H+ + Phosphatidylglycerophosphate (didodecanoyl, n-C12:0) in the cytosol. Phosphatidylglycerol synthase (n-C12:0) (EC 2.7.8.5), encoded by WP_005336706.1 or HMPREF9457_RS01820 or HMPREF9457_RS12890.
- H2O + Phosphatidylglycerophosphate (didodecanoyl, n-C12:0) -> Phosphatidylglycerol (didodecanoyl, n-C12:0) + phosphate in the cytosol. phosphatidylglycerol phosphate phosphatase (n-C14:0) (EC 3.1.3.27), encoded by HMPREF9457_RS07900.
- CDP-1,2-didodecanoylglycerol + L-serine -> CMP + H+ + phosphatidylserine (didodecanoyl, n-C12:0) in the cytosol. Phosphatidylserine syntase (n-C12:0) (EC 2.7.8.8), encoded by HMPREF9457_RS14830.
- H+ + phosphatidylserine (didodecanoyl, n-C12:0) -> CO2 + phosphatidylethanolamine (didodecanoyl, n-C12:0) in the cytosol. Phosphatidylserine decarboxylase (n-C12:0) (EC 4.1.1.65), encoded by WP_005341427.1 or HMPREF9457_RS14835.
- 1-acyl-sn-glycerol 3-phosphate(2-) + H2O -> laurate + Glycerol 3-phosphate + H+ in the cytosol. Lysophospholipase L1 (2-acylglycerophosphotidate, n-C12:0) (EC 3.1.1.5), encoded by WP_005339424.1 or HMPREF9457_RS13735 or HMPREF9457_RS09385.
- Glycerol 3-phosphate + Myristoyl-ACP (n-C14:0ACP) -> 1-tetradecanoyl-sn-glycerol 3-phosphate + acyl carrier protein in the cytosol. glycerol-3-phosphate acyltransferase (C14:0) (EC 2.3.1.15), encoded by HMPREF9457_RS01905 and HMPREF9457_RS01150.
- 1-tetradecanoyl-sn-glycerol 3-phosphate + Myristoyl-ACP (n-C14:0ACP) -> acyl carrier protein + 1,2-ditetradecanoyl-sn-glycerol 3-phosphate in the cytosol. 1-tetradecanoyl-sn-glycerol 3-phosphate O-acyltransferase (n-C14:0) (EC 2.3.1.51), encoded by WP_005339568.1 or WP_005342067.1 or HMPREF9457_RS16295 or HMPREF9457_RS09720.
- 1-tetradecanoyl-sn-glycerol 3-phosphate + H2O -> Glycerol 3-phosphate + H+ + tetradecanoate (n-C14:0) in the cytosol. Lysophospholipase L1 (2-acylglycerophosphotidate, n-C14:0) (EC 3.1.1.5), encoded by HMPREF9457_RS09385 or WP_005339424.1 or HMPREF9457_RS13735.
- Glycerol 3-phosphate + cis-tetradec-7-enoyl-[acyl-carrier protein] (n-C14:1) -> 1-tetradec-7-enoyl-sn-glycerol 3-phosphate + acyl carrier protein in the cytosol. glycerol-3-phosphate acyltransferase (C14:1) (EC 2.3.1.15), encoded by HMPREF9457_RS01905 and HMPREF9457_RS01150.
- 1-tetradec-7-enoyl-sn-glycerol 3-phosphate + cis-tetradec-7-enoyl-[acyl-carrier protein] (n-C14:1) -> acyl carrier protein + 1,2-ditetradec-7-enoyl-sn-glycerol 3-phosphate in the cytosol. 1-tetradec-7-enoyl-sn-glycerol 3-phosphate O-acyltransferase (n-C14:1) (EC 2.3.1.51), encoded by WP_005339568.1 or WP_005342067.1 or HMPREF9457_RS16295 or HMPREF9457_RS09720.
- CTP + H+ + 1,2-ditetradec-7-enoyl-sn-glycerol 3-phosphate -> CDP-1,2-ditetradec-7-enoylglycerol + Diphosphate in the cytosol. CDP-diacylglycerol synthetase (n-C14:1) (EC 2.7.7.41), encoded by WP_005339774.1 or HMPREF9457_RS10275.
- CDP-1,2-ditetradec-7-enoylglycerol + Glycerol 3-phosphate -> CMP + H+ + Phosphatidylglycerophosphate (ditetradec-7-enoyl, n-C14:1) in the cytosol. Phosphatidylglycerol synthase (n-C14:1) (EC 2.7.8.5), encoded by HMPREF9457_RS12890 or WP_005336706.1 or HMPREF9457_RS01820.
- H2O + Phosphatidylglycerophosphate (ditetradec-7-enoyl, n-C14:1) -> Phosphatidylglycerol (ditetradec-7-enoyl, n-C14:1) + phosphate in the cytosol. phosphatidylglycerol phosphate phosphatase (n-C14:1) (EC 3.1.3.27), encoded by HMPREF9457_RS07900.
- CDP-1,2-ditetradec-7-enoylglycerol + L-serine -> CMP + H+ + phosphatidylserine (ditetradec-7-enoyl, n-C14:1) in the cytosol. Phosphatidylserine syntase (n-C14:1) (EC 2.7.8.8), encoded by HMPREF9457_RS14830.
- H+ + phosphatidylserine (ditetradec-7-enoyl, n-C14:1) -> CO2 + phosphatidylethanolamine (ditetradec-7-enoyl, n-C14:1) in the cytosol. Phosphatidylserine decarboxylase (n-C14:1) (EC 4.1.1.65), encoded by HMPREF9457_RS14835 or WP_005341427.1.
- 1-tetradec-7-enoyl-sn-glycerol 3-phosphate + H2O -> Glycerol 3-phosphate + H+ + tetradecenoate (n-C14:1) in the cytosol. Lysophospholipase L1 (2-acylglycerophosphotidate, n-C14:1) (EC 3.1.1.5), encoded by HMPREF9457_RS09385 or WP_005339424.1 or HMPREF9457_RS13735.
- Glycerol 3-phosphate + Palmitoyl-ACP (n-C16:0ACP) -> 1-hexadecanoyl-sn-glycerol 3-phosphate + acyl carrier protein in the cytosol. glycerol-3-phosphate acyltransferase (C16:0) (EC 2.3.1.15), encoded by HMPREF9457_RS01150 and HMPREF9457_RS01905.
- 1-hexadecanoyl-sn-glycerol 3-phosphate + Palmitoyl-CoA (n-C16:0CoA) -> CoA + 1,2-dihexadecanoyl-sn-glycerol 3-phosphate in the cytosol. palmitoyl-1-acylglycerol-3-phosphate O-acyltransferase (EC 2.3.1.51), encoded by WP_005339568.1 or HMPREF9457_RS09720 or HMPREF9457_RS16295 or WP_005342067.1.
- CTP + H+ + 1,2-dihexadecanoyl-sn-glycerol 3-phosphate -> CDP-1,2-dihexadecanoylglycerol + Diphosphate in the cytosol. CDP-diacylglycerol synthetase (n-C16:0) (EC 2.7.7.41), encoded by HMPREF9457_RS10275 or WP_005339774.1.
- CDP-1,2-dihexadecanoylglycerol + Glycerol 3-phosphate -> CMP + H+ + Phosphatidylglycerophosphate (dihexadecanoyl, n-C16:0) in the cytosol. Phosphatidylglycerol synthase (n-C16:0) (EC 2.7.8.5), encoded by HMPREF9457_RS12890 or HMPREF9457_RS01820 or WP_005336706.1.
- H2O + Phosphatidylglycerophosphate (dihexadecanoyl, n-C16:0) -> Phosphatidylglycerol (dihexadecanoyl, n-C16:0) + phosphate in the cytosol. phosphatidylglycerol phosphate phosphatase (n-C16:0) (EC 3.1.3.27), encoded by HMPREF9457_RS07900.
- CDP-1,2-dihexadecanoylglycerol + L-serine -> CMP + H+ + phosphatidylserine (dihexadecanoyl, n-C16:0) in the cytosol. Phosphatidylserine syntase (n-C16:0) (EC 2.7.8.8), encoded by HMPREF9457_RS14830.
- H+ + phosphatidylserine (dihexadecanoyl, n-C16:0) -> CO2 + phosphatidylethanolamine (dihexadecanoyl, n-C16:0) in the cytosol. Phosphatidylserine decarboxylase (n-C16:0) (EC 4.1.1.65), encoded by WP_005341427.1 or HMPREF9457_RS14835.
- 1-hexadecanoyl-sn-glycerol 3-phosphate + Palmitoyl-ACP (n-C16:0ACP) -> acyl carrier protein + 1,2-dihexadecanoyl-sn-glycerol 3-phosphate in the cytosol. 1-hexadecanoyl-sn-glycerol 3-phosphate O-acyltransferase (n-C16:0) (EC 2.3.1.51), encoded by HMPREF9457_RS09720 or HMPREF9457_RS16295 or WP_005342067.1 or WP_005339568.1.
- 1-hexadecanoyl-sn-glycerol 3-phosphate + H2O -> Glycerol 3-phosphate + H+ + Hexadecanoate (n-C16:0) in the cytosol. Lysophospholipase L1 (2-acylglycerophosphotidate, n-C16:0) (EC 3.1.1.5), encoded by HMPREF9457_RS09385 or HMPREF9457_RS13735 or WP_005339424.1.
- Glycerol 3-phosphate + cis-hexadec-9-enoyl-[acyl-carrier protein] (n-C16:1) -> 1-hexadec-9-enoyl-sn-glycerol 3-phosphate + acyl carrier protein in the cytosol. glycerol-3-phosphate acyltransferase (C16:1) (EC 2.3.1.15), encoded by HMPREF9457_RS01905 and HMPREF9457_RS01150.
- 1-hexadec-9-enoyl-sn-glycerol 3-phosphate + cis-hexadec-9-enoyl-[acyl-carrier protein] (n-C16:1) -> acyl carrier protein + 1,2-dihexadec-9-enoyl-sn-glycerol 3-phosphate in the cytosol. 1-hexadec-7-enoyl-sn-glycerol 3-phosphate O-acyltransferase (n-C16:1) (EC 2.3.1.51), encoded by WP_005342067.1 or HMPREF9457_RS09720 or HMPREF9457_RS16295 or WP_005339568.1.
- CTP + H+ + 1,2-dihexadec-9-enoyl-sn-glycerol 3-phosphate -> CDP-1,2-dihexadec-9-enoylglycerol + Diphosphate in the cytosol. CDP-diacylglycerol synthetase (n-C16:1) (EC 2.7.7.41), encoded by WP_005339774.1 or HMPREF9457_RS10275.
- CDP-1,2-dihexadec-9-enoylglycerol + Glycerol 3-phosphate -> CMP + H+ + Phosphatidylglycerophosphate (dihexadec-9-enoyl, n-C16:1) in the cytosol. Phosphatidylglycerol synthase (n-C16:1) (EC 2.7.8.5), encoded by HMPREF9457_RS12890 or HMPREF9457_RS01820 or WP_005336706.1.
- H2O + Phosphatidylglycerophosphate (dihexadec-9-enoyl, n-C16:1) -> Phosphatidylglycerol (dihexadec-9-enoyl, n-C16:1) + phosphate in the cytosol. phosphatidylglycerol phosphate phosphatase (n-C16:1) (EC 3.1.3.27), encoded by HMPREF9457_RS07900.
- CDP-1,2-dihexadec-9-enoylglycerol + L-serine -> CMP + H+ + phosphatidylserine (dihexadec-9-enoyl, n-C16:1) in the cytosol. Phosphatidylserine syntase (n-C16:1) (EC 2.7.8.8), encoded by HMPREF9457_RS14830.
- H+ + phosphatidylserine (dihexadec-9-enoyl, n-C16:1) -> CO2 + phosphatidylethanolamine (dihexadec-9enoyl, n-C16:1) in the cytosol. Phosphatidylserine decarboxylase (n-C16:1) (EC 4.1.1.65), encoded by WP_005341427.1 or HMPREF9457_RS14835.
- 1-hexadec-9-enoyl-sn-glycerol 3-phosphate + H2O -> Glycerol 3-phosphate + H+ + Hexadecenoate (n-C16:1) in the cytosol. Lysophospholipase L1 (2-acylglycerophosphotidate, n-C16:1) (EC 3.1.1.5), encoded by WP_005339424.1 or HMPREF9457_RS13735 or HMPREF9457_RS09385.
- Glycerol 3-phosphate + Octadecanoyl-ACP (n-C18:0ACP) -> 1-octadecanoyl-sn-glycerol 3-phosphate + acyl carrier protein in the cytosol. glycerol-3-phosphate acyltransferase (C18:0) (EC 2.3.1.15), encoded by HMPREF9457_RS01150 and HMPREF9457_RS01905.
- 1-octadecanoyl-sn-glycerol 3-phosphate + Stearoyl-CoA (n-C18:0CoA) -> CoA + 1,2-dioctadecanoyl-sn-glycerol 3-phosphate in the cytosol. stearoyl-1-acylglycerol-3-phosphate O-acyltransferase (EC 2.3.1.51), encoded by HMPREF9457_RS16295 or HMPREF9457_RS09720 or WP_005342067.1 or WP_005339568.1.
- CTP + H+ + 1,2-dioctadecanoyl-sn-glycerol 3-phosphate -> CDP-1,2-dioctadecanoylglycerol + Diphosphate in the cytosol. CDP-diacylglycerol synthetase (n-C18:0) (EC 2.7.7.41), encoded by HMPREF9457_RS10275 or WP_005339774.1.
- CDP-1,2-dioctadecanoylglycerol + Glycerol 3-phosphate -> CMP + H+ + Phosphatidylglycerophosphate (dioctadecanoyl, n-C18:0) in the cytosol. Phosphatidylglycerol synthase (n-C18:0) (EC 2.7.8.5), encoded by WP_005336706.1 or HMPREF9457_RS01820 or HMPREF9457_RS12890.
- H2O + Phosphatidylglycerophosphate (dioctadecanoyl, n-C18:0) -> Phosphatidylglycerol (dioctadecanoyl, n-C18:0) + phosphate in the cytosol. phosphatidylglycerol phosphate phosphatase (n-C18:0) (EC 3.1.3.27), encoded by HMPREF9457_RS07900.
- CDP-1,2-dioctadecanoylglycerol + L-serine -> CMP + H+ + phosphatidylserine (dioctadecanoyl, n-C18:0) in the cytosol. Phosphatidylserine syntase (n-C18:0) (EC 2.7.8.8), encoded by HMPREF9457_RS14830.
- H+ + phosphatidylserine (dioctadecanoyl, n-C18:0) -> CO2 + phosphatidylethanolamine (dioctadecanoyl, n-C18:0) in the cytosol. Phosphatidylserine decarboxylase (n-C18:0) (EC 4.1.1.65), encoded by WP_005341427.1 or HMPREF9457_RS14835.
- 1-octadecanoyl-sn-glycerol 3-phosphate + Octadecanoyl-ACP (n-C18:0ACP) -> acyl carrier protein + 1,2-dioctadecanoyl-sn-glycerol 3-phosphate in the cytosol. 1-octadecanoyl-sn-glycerol 3-phosphate O-acyltransferase (n-C18:0) (EC 2.3.1.51), encoded by WP_005342067.1 or HMPREF9457_RS09720 or HMPREF9457_RS16295 or WP_005339568.1.
- 1-octadecanoyl-sn-glycerol 3-phosphate + H2O -> Glycerol 3-phosphate + H+ + octadecanoate (n-C18:0) in the cytosol. Lysophospholipase L1 (2-acylglycerophosphotidate, n-C18:0) (EC 3.1.1.5), encoded by HMPREF9457_RS13735 or WP_005339424.1 or HMPREF9457_RS09385.
- Glycerol 3-phosphate + cis-octadec-11-enoyl-[acyl-carrier protein] (n-C18:1) -> 1-octadec-11-enoyl-sn-glycerol 3-phosphate + acyl carrier protein in the cytosol. glycerol-3-phosphate acyltransferase (C18:1) (EC 2.3.1.15), encoded by HMPREF9457_RS01905 and HMPREF9457_RS01150.
- 1-octadec-11-enoyl-sn-glycerol 3-phosphate + cis-octadec-11-enoyl-[acyl-carrier protein] (n-C18:1) -> acyl carrier protein + 1,2-dioctadec-11-enoyl-sn-glycerol 3-phosphate in the cytosol. 1-octadec-7-enoyl-sn-glycerol 3-phosphate O-acyltransferase (n-C18:1) (EC 2.3.1.51), encoded by WP_005342067.1 or HMPREF9457_RS09720 or HMPREF9457_RS16295 or WP_005339568.1.
- CTP + H+ + 1,2-dioctadec-11-enoyl-sn-glycerol 3-phosphate -> CDP-1,2-dioctadec-11-enoylglycerol + Diphosphate in the cytosol. CDP-diacylglycerol synthetase (n-C18:1) (EC 2.7.7.41), encoded by HMPREF9457_RS10275 or WP_005339774.1.
- CDP-1,2-dioctadec-11-enoylglycerol + Glycerol 3-phosphate -> CMP + H+ + Phosphatidylglycerophosphate (dioctadec-11-enoyl, n-C18:1) in the cytosol. Phosphatidylglycerol synthase (n-C18:1) (EC 2.7.8.5), encoded by HMPREF9457_RS12890 or HMPREF9457_RS01820 or WP_005336706.1.
- H2O + Phosphatidylglycerophosphate (dioctadec-11-enoyl, n-C18:1) -> Phosphatidylglycerol (dioctadec-11-enoyl, n-C18:1) + phosphate in the cytosol. phosphatidylglycerol phosphate phosphatase (n-C18:1) (EC 3.1.3.27), encoded by HMPREF9457_RS07900.
- CDP-1,2-dioctadec-11-enoylglycerol + L-serine -> CMP + H+ + phosphatidylserine (dioctadec-11-enoyl, n-C18:1) in the cytosol. Phosphatidylserine syntase (n-C18:1) (EC 2.7.8.8), encoded by HMPREF9457_RS14830.
- H+ + phosphatidylserine (dioctadec-11-enoyl, n-C18:1) -> CO2 + phosphatidylethanolamine (dioctadec-11-enoyl, n-C18:1) in the cytosol. Phosphatidylserine decarboxylase (n-C18:1) (EC 4.1.1.65), encoded by HMPREF9457_RS14835 or WP_005341427.1.
- 1-octadec-11-enoyl-sn-glycerol 3-phosphate + H2O -> Glycerol 3-phosphate + H+ + octadecenoate (n-C18:1) in the cytosol. Lysophospholipase L1 (2-acylglycerophosphotidate, n-C18:1) (EC 3.1.1.5), encoded by HMPREF9457_RS13735 or WP_005339424.1 or HMPREF9457_RS09385.
- fa4coa,Anteiso-C15:0 CoA Anteisopentadecanoyl-CoA + Glycerol 3-phosphate + H+ -> 1-anteisopentadecanoyl-sn-glycerol 3-phosphate (12-methyl-tetradecanoyl, anteiso-C15) + CoA in the cytosol. anteisopentadecanoyl-glycerol-3-phosphate O-acyltransferase (EC 2.3.1.15), encoded by HMPREF9457_RS01905 and HMPREF9457_RS01150.
- 1-anteisopentadecanoyl-sn-glycerol 3-phosphate (12-methyl-tetradecanoyl, anteiso-C15) + fa4coa,Anteiso-C15:0 CoA Anteisopentadecanoyl-CoA -> CoA + H+ + 1,2-dianteisopentadecanoyl-sn-glycerol 3-phosphate (12-methyl-tetradecanoyl, anteiso-C15) in the cytosol. anteisopentadecanoyl-1-acylglycerol-3-phosphate O-acyltransferase (EC 2.3.1.51), encoded by WP_005342067.1 or HMPREF9457_RS16295 or HMPREF9457_RS09720 or WP_005339568.1.
- CTP + H+ + 1,2-dianteisopentadecanoyl-sn-glycerol 3-phosphate (12-methyl-tetradecanoyl, anteiso-C15) -> CDP-1,2-dianteisopentadecanoylglycerol (12-methyl-tetradecanoyl, anteiso-C15) + Diphosphate in the cytosol. anteisopentadecanoyl-phosphatidate cytidylyltransferase (EC 2.7.7.41), encoded by WP_005339774.1 or HMPREF9457_RS10275.
- CDP-1,2-dianteisopentadecanoylglycerol (12-methyl-tetradecanoyl, anteiso-C15) + Glycerol 3-phosphate -> CMP + H+ + Phosphatidylglycerophosphate (12-methyl-tetradecanoyl, anteiso-C15) in the cytosol. anteisopentadecanoyl-CDPdiacylglycerolsn-glycerol-3-phosphate 3-phosphatidyltransferase (EC 2.7.8.5), encoded by WP_005336706.1 or HMPREF9457_RS01820 or HMPREF9457_RS12890.
- H2O + Phosphatidylglycerophosphate (12-methyl-tetradecanoyl, anteiso-C15) -> Phosphatidylglycerol (12-methyl-tetradecanoyl, anteiso-C15) + phosphate in the cytosol. anteisopentadecanoyl-Phosphatidylglycerophosphate phosphohydrolase (EC 3.1.3.27), encoded by HMPREF9457_RS07900.
- CDP-1,2-dianteisopentadecanoylglycerol (12-methyl-tetradecanoyl, anteiso-C15) + L-serine -> CMP + H+ + Phosphatidylserine (12-methyl-tetradecanoyl, anteiso-C15) in the cytosol. anteisopentadecanoyl-CDPdiacylglycerol-serine O-phosphatidyltransferase (EC 2.7.8.8), encoded by HMPREF9457_RS14830.
- H+ + Phosphatidylserine (12-methyl-tetradecanoyl, anteiso-C15) -> CO2 + Phosphatidylethanolamine (12-methyl-tetradecanoyl, anteiso-C15) in the cytosol. anteisopentadecanoyl-phosphatidylserine decarboxylase (EC 4.1.1.65), encoded by HMPREF9457_RS14835 or WP_005341427.1.
- fa12coa,Anteiso-C17:0 CoA Anteisoheptadecanoyl-CoA + Glycerol 3-phosphate -> 1-anteisoheptadecanoyl-sn-glycerol 3-phosphate (14-methyl-hexadecanoyl, anteiso-C17) + CoA in the cytosol. anteisoheptadecanoyl-glycerol-3-phosphate O-acyltransferase (EC 2.3.1.15), encoded by HMPREF9457_RS01905 and HMPREF9457_RS01150.
- 1-anteisoheptadecanoyl-sn-glycerol 3-phosphate (14-methyl-hexadecanoyl, anteiso-C17) + fa12coa,Anteiso-C17:0 CoA Anteisoheptadecanoyl-CoA -> CoA + 1,2-dianteisoheptadecanoyl-sn-glycerol 3-phosphate (14-methyl-hexadecanoyl, anteiso-C17) in the cytosol. anteisoheptadecanoyl-1-acylglycerol-3-phosphate O-acyltransferase (EC 2.3.1.51), encoded by HMPREF9457_RS09720 or HMPREF9457_RS16295 or WP_005342067.1 or WP_005339568.1.
- CTP + H+ + 1,2-dianteisoheptadecanoyl-sn-glycerol 3-phosphate (14-methyl-hexadecanoyl, anteiso-C17) -> CDP-1,2-dianteisoheptadecanoylglycerol (14-methyl-hexadecanoyl, anteiso-C17) + Diphosphate in the cytosol. anteisoheptadecanoyl-phosphatidate cytidylyltransferase (EC 2.7.7.41), encoded by HMPREF9457_RS10275 or WP_005339774.1.
- CDP-1,2-dianteisoheptadecanoylglycerol (14-methyl-hexadecanoyl, anteiso-C17) + Glycerol 3-phosphate -> CMP + H+ + Phosphatidylglycerophosphate (14-methyl-hexadecanoyl, anteiso-C17) in the cytosol. anteisoheptadecanoyl-CDPdiacylglycerolsn-glycerol-3-phosphate 3-phosphatidyltransferase (EC 2.7.8.5), encoded by HMPREF9457_RS01820 or WP_005336706.1 or HMPREF9457_RS12890.
- H2O + Phosphatidylglycerophosphate (14-methyl-hexadecanoyl, anteiso-C17) -> Phosphatidylglycerol (14-methyl-hexadecanoyl, anteiso-C17) + phosphate in the cytosol. anteisoheptadecanoyl-Phosphatidylglycerophosphate phosphohydrolase (EC 3.1.3.27), encoded by HMPREF9457_RS07900.
- CDP-1,2-dianteisoheptadecanoylglycerol (14-methyl-hexadecanoyl, anteiso-C17) + L-serine -> CMP + H+ + Phosphatidylserine (14-methyl-hexadecanoyl, anteiso-C17) in the cytosol. anteisoheptadecanoyl-CDPdiacylglycerol-serine O-phosphatidyltransferase (EC 2.7.8.8), encoded by HMPREF9457_RS14830.
- H+ + Phosphatidylserine (14-methyl-hexadecanoyl, anteiso-C17) -> CO2 + Phosphatidylethanolamine (14-methyl-hexadecanoyl, anteiso-C17) in the cytosol. anteisoheptadecanoyl-phosphatidylserine decarboxylase (EC 4.1.1.65), encoded by WP_005341427.1 or HMPREF9457_RS14835.
- Glycerol 3-phosphate + H+ + fa1coa,Iso-C14:0 CoA Isotetradecanoyl-CoA -> 1-isotetradecanoyl-sn-glycerol 3-phosphate (12-methyl-tridecanoyl, iso-C14) + CoA in the cytosol. isotetradecanoyl-glycerol-3-phosphate O-acyltransferase (EC 2.3.1.15), encoded by HMPREF9457_RS01150 and HMPREF9457_RS01905.
- 1-isotetradecanoyl-sn-glycerol 3-phosphate (12-methyl-tridecanoyl, iso-C14) + fa1coa,Iso-C14:0 CoA Isotetradecanoyl-CoA -> CoA + H+ + 1,2-diisotetradecanoyl-sn-glycerol 3-phosphate (12-methyl-tridecanoyl, iso-C14) in the cytosol. isotetradecanoyl-1-acylglycerol-3-phosphate O-acyltransferase (EC 2.3.1.51), encoded by WP_005339568.1 or WP_005342067.1 or HMPREF9457_RS09720 or HMPREF9457_RS16295.
- CTP + H+ + 1,2-diisotetradecanoyl-sn-glycerol 3-phosphate (12-methyl-tridecanoyl, iso-C14) -> CDP-1,2-diisotetradecanoylglycerol (12-methyl-tridecanoyl, iso-C14) + Diphosphate in the cytosol. isotetradecanoyl-phosphatidate cytidylyltransferase (EC 2.7.7.41), encoded by HMPREF9457_RS10275 or WP_005339774.1.